# Styrene degradation - Pyrococcus sp. NA2
KEGG pathway pyn00643
Organism: Pyrococcus sp. NA2 (Prokaryotes > Archaea > Methanobacteriota > Pyrococcus)
Projected from a reference pathway through KEGG orthologs, so not all of it need apply to this organism.
Class: Metabolism > Xenobiotics biodegradation and metabolism

[Reactions]
* Acrylamide => Acrylic acid. Acrylic acid + Ammonia <=> Acrylamide + H2O (R05551, EC 3.5.1.4). Catalysed by amidase: PNA2_1504.
* 2-Phenylacetamide => Phenylacetic acid. 2-Phenylacetamide + H2O <=> Phenylacetic acid + Ammonia (R02540, EC 3.5.1.4). Catalysed by amidase: PNA2_1504.
